# RNA degradation - Streptomyces sp. 71268
KEGG pathway strz03018
Organism: Streptomyces sp. 71268 (Prokaryotes > Bacteria > Actinomycetota > Streptomyces)
Projected from a reference pathway through KEGG orthologs, so not all of it need apply to this organism.
Only part of this genome's gene assignments is listed here.
Class: Genetic Information Processing > Folding, sorting and degradation

The correct processing, quality control and turnover of cellular RNA molecules are critical to many aspects in the expression of genetic information. In eukaryotes, two major pathways of mRNA decay exist and both pathways are initiated by poly(A) shortening of the mRNA. In the 5' to 3' pathway, this is followed by decapping which then permits the 5' to 3' exonucleolytic degradation of transcripts. In the 3' to 5' pathway, the exosome, a large multisubunit complex, plays a key role. The exosome exists in archaeal cells, too. In bacteria, endoribonuclease E, a key enzyme involved in RNA decay and processing, organizes a protein complex called degradosome. RNase E or R interacts with the phosphate-dependent exoribonuclease polynucleotide phosphorylase, DEAD-box helicases, and additional factors in the RNA-degrading complex.

## Genes
* OYE22_19070: RNA degradosome polyphosphate kinase [K00937; EC 2.7.4.1]
* eno (OYE22_21025): phosphopyruvate hydratase [K01689; EC 4.2.1.11]
* eno (OYE22_21195): phosphopyruvate hydratase [K01689; EC 4.2.1.11]
* rho (OYE22_09005): transcription termination factor Rho [K03628]
* OYE22_07015: RecQ family ATP-dependent DNA helicase [K03654; EC 5.6.2.4]
* recQ (OYE22_12270): DNA helicase RecQ [K03654; EC 5.6.2.4]
* dnaK (OYE22_14710): molecular chaperone DnaK [K04043]
* groL (OYE22_12565): chaperonin GroEL [K04077; EC 5.6.1.7]
* groL (OYE22_19535): chaperonin GroEL [K04077; EC 5.6.1.7]
